Arginine and proline metabolism in Bacteroides thetaiotaomicron
Subsystem of Bacteroides thetaiotaomicron VPI-5482 (ModelSEED/ProjectNotebooks), a genome-scale metabolic model of Bacteroides thetaiotaomicron. It holds 27 reactions and 35 genes.
The model file names no subsystems; reactions are grouped by the subsystem or pathway that their identifiers have in BiGG, VMH, KEGG or MetaCyc, so a group may be only a fragment of its pathway.

1. acetylornithine deacetylase (ACODA_c0), EC 3.5.1.14, 3.5.1.16
   N-Acetylornithine + H2O ⇌ Ornithine + Acetate  (cytosol)
   Genes: BT_3549

2. putative succinylornithine synthesis (hypothetical reaction) (HYPSUCORNS_c0)
   Succinate + Ornithine ⇌ N2-Succinyl-L-ornithine + H2O  (cytosol)

3. N-succinyl-L-ornithine transcarbamylase (SUCORNTC_c0)
   N2-Succinyl-L-ornithine + Carbamoylphosphate ⇌ succitr_L + Phosphate  (cytosol)
   Genes: BT_3717

4. N-succinyl-L-citrulline desuccinylase (spontaneous) (SUCCITRDSs_c0)
   H2O + succitr_L ⇌ Succinate + H+ + Citrulline  (cytosol)

5. ornithine transaminase (ORNTA_c0), EC 2.6.1.13
   2-Oxoglutarate + Ornithine ⇌ L-Glutamate + L-Glutamate5-semialdehyde  (cytosol)
   Genes: BT_3758

6. N-acetylglutamate synthase (ACGS_c0), EC 2.3.1.1
   L-Glutamate + Acetyl-CoA ⇌ N-Acetyl-L-glutamate + CoA + H+  (cytosol)

7. acetylglutamate kinase (ACGK_c0), EC 2.7.2.8
   N-Acetyl-L-glutamate + ATP ⇌ n-acetylglutamyl-phosphate + ADP  (cytosol)
   Genes: BT_3395

8. N-acetyl-g-glutamyl-phosphate reductase (AGPR_c0), EC 1.2.1.38
   NADP + 2-Acetamido-5-oxopentanoate + Phosphate ⇌ n-acetylglutamyl-phosphate + NADPH + H+  (cytosol)
   Genes: BT_3759

9. acetylornithine transaminase (ACOTA_c0), EC 2.6.1.11
   2-Oxoglutarate + N-Acetylornithine ⇌ L-Glutamate + 2-Acetamido-5-oxopentanoate  (cytosol)
   Genes: BT_3758

10. carbamoyl-phosphate synthase (glutamine-hydrolysing) (CBPS_c0), EC 6.3.5.5
   L-Glutamine + H2CO3 + H2O + 2 ATP ⇌ L-Glutamate + Carbamoylphosphate + 2 H+ + Phosphate + 2 ADP  (cytosol)
   Genes: BT_3866 and BT_0557 and BT_0556

11. L-erythro-4-Hydroxyglutamate:2-oxoglutarate aminotransferase (EHGLAT_c0), EC 2.6.1.23
   2-Oxoglutarate + 4-Hydroxy-L-glutamate ⇌ L-Glutamate + 4-Hydroxy-2-oxoglutarate  (cytosol)
   Genes: BT_0666 and BT_3935 and BT_1476 and BT_2415 and BT_1077 and BT_3720 and BT_3375

12. glutamate 5-kinase (GLU5K_c0), EC 2.7.2.11
   L-Glutamate + ATP ⇌ L-Glutamyl 5-phosphate + ADP  (cytosol)
   Genes: BT_3719

13. glutamate-5-semialdehyde dehydrogenase (G5SD_c0), EC 1.2.1.41
   L-Glutamate5-semialdehyde + NADP + Phosphate ⇌ L-Glutamyl 5-phosphate + NADPH + H+  (cytosol)
   Genes: BT_3718

14. 1-pyrroline-5-carboxylate dehydrogenase (P5CD_c0), EC 1.2.1.88, 1.5.1.12
   1-Pyrroline-5-carboxylate + NAD + 2 H2O ⇌ L-Glutamate + NADH + H+  (cytosol)
   Genes: BT_3115

15. L-glutamate 5-semialdehyde dehydratase (spontaneous) (G5SADs_c0)
   L-Glutamate5-semialdehyde ⇌ 1-Pyrroline-5-carboxylate + H2O + H+  (cytosol)

16. L-ProlineNADP+ 5-oxidoreductase (P5CRyr_c0)
   NADP + L-Proline ⇌ 1-Pyrroline-5-carboxylate + NADPH + 2 H+  (cytosol)
   Genes: BT_1902 and BT_3757

17. L-ProlineNAD+ 5-oxidoreductase (PRO1x_c0), EC 1.5.1.2, 1.5.99.8
   NAD + L-Proline ⇌ 1-Pyrroline-5-carboxylate + NADH + 2 H+  (cytosol)
   Genes: BT_1902 and BT_3757

18. Proline dehydrogenase (PROD2_c0), EC 1.5.-.-, 1.5.99.8
   FAD + L-Proline ⇌ 1-Pyrroline-5-carboxylate + FADH2 + H+  (cytosol)
   Genes: BT_3115

19. aminopeptidase (pro-gly) (AMPTASEPG_c0)
   H2O + L-Prolinylglycine ⇌ Glycine + L-Proline  (cytosol)
   Genes: BT_3996 and BT_3254 and BT_3464 and BT_1261 and BT_3926 and BT_0149 and BT_4193 and BT_1314 and BT_1260

20. argininosuccinate lyase (ARGSL_c0), EC 4.3.2.1
   L-Argininosuccinate ⇌ L-Arginine + Fumarate  (cytosol)
   Genes: BT_3733

21. arginine decarboxylase (ARGDC_c0), EC 4.1.1.19
   L-Arginine + H+ ⇌ Agmatine + CO2  (cytosol)
   Genes: BT_3394

22. Agmantine deiminase (AGMD_c0)
   Agmatine + H2O ⇌ NH3 + ncptrc  (cytosol)
   Genes: BT_0876

23. N-Carbamoylputrescine amidase (NCPTRCA_c0)
   H2O + ncptrc + 2 H+ ⇌ Putrescine + NH3 + CO2  (cytosol)
   Genes: BT_0875

24. methylthioadenosine nucleosidase (MTAN_c0), EC 3.2.2.16, 3.2.2.9
   H2O + 5-Methylthioadenosine ⇌ 5-Methylthio-D-ribose + Adenine  (cytosol)
   Genes: BT_4451

25. Proline dehydrogenase (trans-4-Hydroxy-L-proline) (PROD3_c0)
   FAD + trans-4-Hydroxy-L-proline ⇌ 3-Hydroxy-L-1-pyrroline-5-carboxylate + FADH2 + H+  (cytosol)
   Genes: BT_3115

26. Spermidine acetyltransferase (SPMDAT1_c0), EC 2.3.1.57
   Spermidine + Acetyl-CoA ⇌ CoA + N1-Acetylspermidine + H+  (cytosol)
   Genes: BT_1079

27. Spermidine acetyltransferase (N8) (SPMDAT2_c0), EC 2.3.1.57, 2.6.1.29
   Spermidine + Acetyl-CoA ⇌ CoA + H+ + N8-Acetylspermidine  (cytosol)
   Genes: BT_1079